# Metabolic pathways - Pseudarthrobacter psychrotolerans (part 3 of 7)
KEGG pathway psey01100
Organism: Pseudarthrobacter psychrotolerans (Prokaryotes > Bacteria > Actinomycetota > Pseudarthrobacter)
The steps and any description are KEGG's general ones. This genome's genes are matched to them by orthology.

[Photorespiration (module M00532, partly present)]
1. D-Ribulose 1,5-bisphosphate <=> 2-Phosphoglycolate + 3-Phospho-D-glycerate. Reaction R03140. No gene is listed for this step.
2. 2-Phosphoglycolate <=> Glycolate. 2-Phosphoglycolate + H2O <=> Glycolate + Orthophosphate (R01334, EC 3.1.3.18). Catalysed by phosphoglycolate phosphatase: GU243_04235, GU243_05285.
3. Glycolate + Oxygen <=> Glyoxylate + Hydrogen peroxide (R00475, EC 1.1.3.15). Catalysed by glycolate dehydrogenase FAD-linked subunit: GU243_20165.
4. Hydrogen peroxide => Oxygen. 2 Hydrogen peroxide <=> Oxygen + 2 H2O (R00009, EC 1.11.1.6). Catalysed by catalase: GU243_10145.
5. From the product of step 3: Glyoxylate + L-Glutamate <=> 2-Oxoglutarate + Glycine. Glycine + 2-Oxoglutarate <=> Glyoxylate + L-Glutamate (R00372, EC 2.6.1.44, 2.6.1.-). Catalysed by alanine-glyoxylate transaminase / serine-glyoxylate transaminase / serine-pyruvate transaminase: GU243_02035; 2-aminoadipate transaminase: GU243_12765, GU243_13910.
- Alternative to step 5: Glyoxylate <=> Glycine. L-Alanine + Glyoxylate <=> Pyruvate + Glycine (R00369, EC 2.6.1.44, 2.6.1.-). Catalysed by alanine-glyoxylate transaminase / serine-glyoxylate transaminase / serine-pyruvate transaminase: GU243_02035; 2-aminoadipate transaminase: GU243_12765, GU243_13910.
6. Glycine <=> L-Serine. 5,10-Methylenetetrahydrofolate + Glycine + H2O <=> Tetrahydrofolate + L-Serine (R00945, EC 2.1.2.1). Catalysed by glycine hydroxymethyltransferase: GU243_11270, GU243_15230, GU243_22245.
7. L-Serine + Glyoxylate <=> Hydroxypyruvate + Glycine (R00588, EC 2.6.1.45). Catalysed by alanine-glyoxylate transaminase / serine-glyoxylate transaminase / serine-pyruvate transaminase: GU243_02035.
8. Hydroxypyruvate <=> D-Glycerate. Reaction R01388 or R01392. No gene is listed for this step.
9. D-Glycerate <=> 3-Phospho-D-glycerate. Reaction R01514. No gene is listed for this step.
10. From the product of step 7: Glycine <=> Ammonia. Reaction R01221 (gcvP, lpdA, gcvT, gcvH), as in step 4 of module M00621.

[Tryptophan biosynthesis, chorismate => tryptophan (module M00023, partly present)]
1. Chorismate <=> Anthranilate. Chorismate + Ammonia <=> Anthranilate + Pyruvate + H2O (R00985, EC 4.1.3.27). Catalysed by anthranilate synthase component I: GU243_02900. Alternatively: Chorismate + L-Glutamine <=> Anthranilate + Pyruvate + L-Glutamate (R00986, EC 4.1.3.27). Catalysed by anthranilate synthase component I: GU243_02900.
2. Anthranilate <=> N-(5-Phospho-D-ribosyl)anthranilate. N-(5-Phospho-D-ribosyl)anthranilate + Diphosphate <=> Anthranilate + 5-Phospho-alpha-D-ribose 1-diphosphate (R01073, EC 2.4.2.18). Catalysed by anthranilate phosphoribosyltransferase: trpD (GU243_04795).
3. N-(5-Phospho-D-ribosyl)anthranilate <=> 1-(2-Carboxyphenylamino)-1-deoxy-D-ribulose 5-phosphate (R03509, EC 5.3.1.24). Catalysed by phosphoribosylanthranilate isomerase: GU243_14290; phosphoribosyl isomerase A: priA.
4. 1-(2-Carboxyphenylamino)-1-deoxy-D-ribulose 5-phosphate <=> Indoleglycerol phosphate. 1-(2-Carboxyphenylamino)-1-deoxy-D-ribulose 5-phosphate <=> Indoleglycerol phosphate + CO2 + H2O (R03508, EC 4.1.1.48). Catalysed by indole-3-glycerol phosphate synthase: trpC (GU243_02915).
5. Indoleglycerol phosphate <=> L-Tryptophan. L-Serine + Indoleglycerol phosphate <=> L-Tryptophan + D-Glyceraldehyde 3-phosphate + H2O (R02722, EC 4.2.1.20). Catalysed by tryptophan synthase alpha chain: GU243_02925; tryptophan synthase beta chain: trpB (GU243_02920).

[Leucine degradation, leucine => acetoacetate + acetyl-CoA (module M00036, partly present)]
1. L-Leucine <=> 4-Methyl-2-oxopentanoate. L-Leucine + 2-Oxoglutarate <=> 4-Methyl-2-oxopentanoate + L-Glutamate (R01090, EC 2.6.1.42). Catalysed by branched-chain amino acid aminotransferase: GU243_06655.
2. 4-Methyl-2-oxopentanoate + Enzyme N6-(lipoyl)lysine => [Dihydrolipoyllysine-residue (2-methylpropanoyl)transferase] S-(3-methylbutanoyl)dihydrolipoyllysine. 4-Methyl-2-oxopentanoate + Thiamin diphosphate <=> 3-Methyl-1-hydroxybutyl-ThPP + CO2 (R07601, EC 1.2.4.4). Catalysed by 2-oxoisovalerate dehydrogenase E1 component subunit alpha: GU243_06840; 2-oxoisovalerate dehydrogenase E1 component subunit beta: GU243_01325, GU243_06845, GU243_10845, GU243_16480. Then: 3-Methyl-1-hydroxybutyl-ThPP + Enzyme N6-(lipoyl)lysine <=> [Dihydrolipoyllysine-residue (2-methylpropanoyl)transferase] S-(3-methylbutanoyl)dihydrolipoyllysine + Thiamin diphosphate (R07602, EC 1.2.4.4). Catalysed by 2-oxoisovalerate dehydrogenase E1 component subunit alpha: GU243_06840; 2-oxoisovalerate dehydrogenase E1 component subunit beta: GU243_01325, GU243_06845, GU243_10845, GU243_16480.
3. [Dihydrolipoyllysine-residue (2-methylpropanoyl)transferase] S-(3-methylbutanoyl)dihydrolipoyllysine <=> 3-Methylbutanoyl-CoA + Enzyme N6-(dihydrolipoyl)lysine. 3-Methylbutanoyl-CoA + Enzyme N6-(dihydrolipoyl)lysine <=> CoA + [Dihydrolipoyllysine-residue (2-methylpropanoyl)transferase] S-(3-methylbutanoyl)dihydrolipoyllysine (R04097, EC 2.3.1.168). Catalysed by 2-oxoisovalerate dehydrogenase E2 component (dihydrolipoyl transacylase): GU243_01330, GU243_10840, GU243_16485.
4. Enzyme N6-(dihydrolipoyl)lysine <=> Enzyme N6-(lipoyl)lysine. Reaction R07618 (lpdA), as in step 6 of module M00009.
5. From the product of step 3: 3-Methylbutanoyl-CoA <=> 3-Methylcrotonyl-CoA. Reaction R04095. No gene is listed for this step.
6. 3-Methylcrotonyl-CoA <=> 3-Methylglutaconyl-CoA. ATP + 3-Methylcrotonyl-CoA + HCO3- <=> ADP + Orthophosphate + 3-Methylglutaconyl-CoA (R04138, EC 6.4.1.4). Catalysed by 3-methylcrotonyl-CoA carboxylase alpha subunit: GU243_01345; 3-methylcrotonyl-CoA carboxylase beta subunit: GU243_01340.
7. 3-Methylglutaconyl-CoA <=> (S)-3-Hydroxy-3-methylglutaryl-CoA. Reaction R02085. No gene is listed for this step.
8. (S)-3-Hydroxy-3-methylglutaryl-CoA <=> Acetoacetate. Reaction R01360. No gene is listed for this step.

[Methionine biosynthesis, aspartate => homoserine => methionine (module M00017, partly present)]
1. L-Aspartate <=> 4-Phospho-L-aspartate. Reaction R00480 (GU243_19140), as in step 1 of module M00016.
2. 4-Phospho-L-aspartate <=> L-Aspartate 4-semialdehyde. Reaction R02291. No gene is listed for this step.
3. L-Aspartate 4-semialdehyde <=> L-Homoserine. L-Homoserine + NAD+ <=> L-Aspartate 4-semialdehyde + NADH + H+ (R01773, EC 1.1.1.3). Catalysed by homoserine dehydrogenase: GU243_05265, GU243_07130. Alternatively: L-Homoserine + NADP+ <=> L-Aspartate 4-semialdehyde + NADPH + H+ (R01775, EC 1.1.1.3). Catalysed by homoserine dehydrogenase: GU243_05265, GU243_07130.
4. L-Homoserine <=> O-Succinyl-L-homoserine. Succinyl-CoA + L-Homoserine <=> CoA + O-Succinyl-L-homoserine (R01777, EC 2.3.1.46). Catalysed by homoserine O-acetyltransferase/O-succinyltransferase: GU243_23125.
5. O-Succinyl-L-homoserine <=> L-Cystathionine. O-Succinyl-L-homoserine + L-Cysteine <=> L-Cystathionine + Succinate (R03260, EC 2.5.1.48). Catalysed by cystathionine gamma-synthase: GU243_10040, GU243_20035.
6. From the product of step 3: L-Homoserine <=> O-Phospho-L-homoserine. Reaction R01771. No gene is listed for this step.
7. O-Phospho-L-homoserine <=> L-Cystathionine. Reaction R13363. No gene is listed for this step.
8. L-Cystathionine <=> L-Homocysteine. Reaction R01286. No gene is listed for this step.
9. L-Homocysteine <=> L-Methionine. 5-Methyltetrahydropteroyltri-L-glutamate + L-Homocysteine <=> Tetrahydropteroyltri-L-glutamate + L-Methionine (R04405, EC 2.1.1.14). Catalysed by 5-methyltetrahydropteroyltriglutamate--homocysteine methyltransferase: metE (GU243_05750).

[C5 isoprenoid biosynthesis, non-mevalonate pathway (module M00096, partly present)]
1. D-Glyceraldehyde 3-phosphate + Pyruvate <=> 1-Deoxy-D-xylulose 5-phosphate. Reaction R05636. No gene is listed for this step.
2. 1-Deoxy-D-xylulose 5-phosphate <=> 2-C-Methyl-D-erythritol 4-phosphate. 2-C-Methyl-D-erythritol 4-phosphate + NADP+ <=> 1-Deoxy-D-xylulose 5-phosphate + NADPH + H+ (R05688, EC 1.1.1.267). Catalysed by 1-deoxy-D-xylulose-5-phosphate reductoisomerase: GU243_01385.
3. 2-C-Methyl-D-erythritol 4-phosphate <=> 4-(Cytidine 5'-diphospho)-2-C-methyl-D-erythritol. 2-C-Methyl-D-erythritol 4-phosphate + CTP <=> 4-(Cytidine 5'-diphospho)-2-C-methyl-D-erythritol + Diphosphate (R05633, EC 2.7.7.60). Catalysed by 2-C-methyl-D-erythritol 4-phosphate cytidylyltransferase: ispD (GU243_20080).
4. 4-(Cytidine 5'-diphospho)-2-C-methyl-D-erythritol <=> 2-Phospho-4-(cytidine 5'-diphospho)-2-C-methyl-D-erythritol. Reaction R05634. No gene is listed for this step.
5. 2-Phospho-4-(cytidine 5'-diphospho)-2-C-methyl-D-erythritol <=> 2-C-Methyl-D-erythritol 2,4-cyclodiphosphate. 2-Phospho-4-(cytidine 5'-diphospho)-2-C-methyl-D-erythritol <=> 2-C-Methyl-D-erythritol 2,4-cyclodiphosphate + CMP (R05637, EC 4.6.1.12). Catalysed by 2-C-methyl-D-erythritol 2,4-cyclodiphosphate synthase: GU243_20085.
6. 2-C-Methyl-D-erythritol 2,4-cyclodiphosphate <=> 1-Hydroxy-2-methyl-2-butenyl 4-diphosphate. 2-C-Methyl-D-erythritol 2,4-cyclodiphosphate + 2 Reduced ferredoxin <=> 1-Hydroxy-2-methyl-2-butenyl 4-diphosphate + H2O + 2 Oxidized ferredoxin (R08689, EC 1.17.7.1). Catalysed by (E)-4-hydroxy-3-methylbut-2-enyl-diphosphate synthase: ispG (GU243_01415). Alternatively: 1-Hydroxy-2-methyl-2-butenyl 4-diphosphate + H2O + Oxidized flavodoxin <=> 2-C-Methyl-D-erythritol 2,4-cyclodiphosphate + Reduced flavodoxin (R10859, EC 1.17.7.3). Catalysed by (E)-4-hydroxy-3-methylbut-2-enyl-diphosphate synthase: ispG.
7. 1-Hydroxy-2-methyl-2-butenyl 4-diphosphate <=> Isopentenyl diphosphate. 1-Hydroxy-2-methyl-2-butenyl 4-diphosphate + 2 Reduced ferredoxin + 2 H+ <=> Isopentenyl diphosphate + 2 Oxidized ferredoxin + H2O (R05884, EC 1.17.7.4). Catalysed by 4-hydroxy-3-methylbut-2-en-1-yl diphosphate reductase: GU243_08755.
8. Isopentenyl diphosphate <=> Dimethylallyl diphosphate. Reaction R01123. No gene is listed for this step.

[Phenylacetate degradation, phenylaxetate => acetyl-CoA/succinyl-CoA (module M00878, partly present)]
1. Phenylacetic acid <=> Phenylacetyl-CoA. ATP + Phenylacetic acid + CoA <=> AMP + Diphosphate + Phenylacetyl-CoA (R02539, EC 6.2.1.30). Catalysed by phenylacetate-CoA ligase: paaF (GU243_11500).
2. Phenylacetyl-CoA <=> 2-(1,2-Epoxy-1,2-dihydrophenyl)acetyl-CoA. Phenylacetyl-CoA + Oxygen + NADPH + H+ <=> 2-(1,2-Epoxy-1,2-dihydrophenyl)acetyl-CoA + H2O + NADP+ (R09838, EC 1.14.13.149). Catalysed by ring-1,2-phenylacetyl-CoA epoxidase subunit PaaC: paaC (GU243_11030); ring-1,2-phenylacetyl-CoA epoxidase subunit PaaD: paaJ (GU243_11025); ring-1,2-phenylacetyl-CoA epoxidase subunit PaaE: paaK (GU243_11020).
3. 2-(1,2-Epoxy-1,2-dihydrophenyl)acetyl-CoA <=> 2-Oxepin-2(3H)-ylideneacetyl-CoA. Reaction R09837. No gene is listed for this step.
4. 2-Oxepin-2(3H)-ylideneacetyl-CoA <=> 3-Oxo-5,6-dehydrosuberyl-CoA semialdehyde. 2-Oxepin-2(3H)-ylideneacetyl-CoA + H2O <=> 3-Oxo-5,6-dehydrosuberyl-CoA semialdehyde (R09836, EC 3.3.2.12). Catalysed by oxepin-CoA hydrolase / 3-oxo-5,6-dehydrosuberyl-CoA semialdehyde dehydrogenase: paaZ (GU243_11520).
5. 3-Oxo-5,6-dehydrosuberyl-CoA semialdehyde <=> 3-Oxo-5,6-dehydrosuberyl-CoA. 3-Oxo-5,6-dehydrosuberyl-CoA semialdehyde + NADP+ + H2O <=> 3-Oxo-5,6-dehydrosuberyl-CoA + NADPH + H+ (R09820, EC 1.2.1.91). Catalysed by oxepin-CoA hydrolase / 3-oxo-5,6-dehydrosuberyl-CoA semialdehyde dehydrogenase: paaZ.
6. 3-Oxo-5,6-dehydrosuberyl-CoA <=> 5-Carboxy-2-pentenoyl-CoA. Reaction R09839. No gene is listed for this step.
7. 5-Carboxy-2-pentenoyl-CoA <=> (3S)-3-Hydroxyadipyl-CoA. 5-Carboxy-2-pentenoyl-CoA + H2O <=> (3S)-3-Hydroxyadipyl-CoA (R06942, EC 4.2.1.17). Catalysed by enoyl-CoA hydratase: GU243_18740.
8. (3S)-3-Hydroxyadipyl-CoA <=> 3-Oxoadipyl-CoA. (3S)-3-Hydroxyadipyl-CoA + NAD+ <=> 3-Oxoadipyl-CoA + NADH + H+ (R06941, EC 1.1.1.157). Catalysed by 3-hydroxybutyryl-CoA dehydrogenase: GU243_03765, GU243_05110, GU243_11555.
9. 3-Oxoadipyl-CoA <=> Succinyl-CoA. Reaction R00829. No gene is listed for this step.

[Lysine degradation, bacteria, L-lysine => glutarate => succinate/acetyl-CoA (module M00957, partly present)]
1. L-Lysine <=> 5-Aminopentanamide. L-Lysine + Oxygen <=> 5-Aminopentanamide + CO2 + H2O (R00449, EC 1.13.12.2). Catalysed by lysine 2-monooxygenase: GU243_22225.
2. 5-Aminopentanamide <=> 5-Aminopentanoate. Reaction R02273. No gene is listed for this step.
3. 5-Aminopentanoate <=> 5-Oxopentanoate. 5-Aminopentanoate + 2-Oxoglutarate <=> 5-Oxopentanoate + L-Glutamate (R02274, EC 2.6.1.48). Catalysed by 4-aminobutyrate aminotransferase / (S)-3-amino-2-methylpropionate transaminase / 5-aminovalerate transaminase: gabT.
4. 5-Oxopentanoate <=> Glutarate. 5-Oxopentanoate + NAD+ + H2O <=> Glutarate + NADH + H+ (R02401, EC 1.2.1.20). Catalysed by succinate-semialdehyde dehydrogenase / glutarate-semialdehyde dehydrogenase: GU243_00875, GU243_05585, GU243_13900, GU243_22675.
5. Glutarate + 2-Oxoglutarate <=> (S)-2-Hydroxyglutarate + Succinate. Reaction R12216. No gene is listed for this step.
6. (S)-2-Hydroxyglutarate <=> 2-Oxoglutarate. Reaction R12217. No gene is listed for this step.
7. From the product of step 4: Glutarate <=> Glutaryl-CoA. Reaction R13035. No gene is listed for this step.
8. Glutaryl-CoA <=> Crotonoyl-CoA. Glutaryl-CoA + Electron-transferring flavoprotein <=> Crotonoyl-CoA + Reduced electron-transferring flavoprotein + CO2 (R02488, EC 1.3.8.6). Catalysed by glutaryl-CoA dehydrogenase: GU243_01160, GU243_03775, GU243_10000, GU243_13260, GU243_16695, GU243_18800, GU243_19470, GU243_23810.
9. Crotonoyl-CoA <=> (S)-3-Hydroxybutanoyl-CoA. (S)-3-Hydroxybutanoyl-CoA <=> Crotonoyl-CoA + H2O (R03026, EC 4.2.1.150, 4.2.1.17). Catalysed by enoyl-CoA hydratase: GU243_18740; short-chain-enoyl-CoA hydratase: GU243_03770, GU243_11560.
10. (S)-3-Hydroxybutanoyl-CoA <=> Acetoacetyl-CoA. Reaction R01975. No gene is listed for this step.
11. Acetoacetyl-CoA <=> Acetyl-CoA. 2 Acetyl-CoA <=> CoA + Acetoacetyl-CoA (R00238, EC 2.3.1.9). Catalysed by acetyl-CoA C-acetyltransferase: GU243_04385, GU243_04530, GU243_09660, GU243_13270, GU243_14800, GU243_16735, GU243_18840, GU243_23805.

[Thiamine biosynthesis, prokaryotes, AIR (+ DXP/glycine) => TMP/TPP (module M00895, partly present)]
1. Sulfur-carrier protein <=> Adenylyl-[sulfur-carrier protein]. Reaction R07459. No gene is listed for this step.
2. Adenylyl-[sulfur-carrier protein] <=> Thiocarboxy-[sulfur-carrier protein]. Reaction R07461. No gene is listed for this step.
3. New starting compound: Glycine <=> Iminoglycine. Glycine + Oxygen <=> Iminoglycine + Hydrogen peroxide (R07463, EC 1.4.3.19). Catalysed by glycine oxidase: thiO (GU243_08010).
4. 1-Deoxy-D-xylulose 5-phosphate + Iminoglycine + Thiocarboxy-[sulfur-carrier protein] <=> 2-[(2R,5Z)-2-Carboxy-4-methylthiazol-5(2H)-ylidene]ethyl phosphate. 1-Deoxy-D-xylulose 5-phosphate + Iminoglycine + Thiocarboxy-[sulfur-carrier protein] <=> 2-[(2R,5Z)-2-Carboxy-4-methylthiazol-5(2H)-ylidene]ethyl phosphate + Sulfur-carrier protein + 2 H2O (R10247, EC 2.8.1.10). Catalysed by thiazole synthase: GU243_08000.
5. 2-[(2R,5Z)-2-Carboxy-4-methylthiazol-5(2H)-ylidene]ethyl phosphate <=> 2-(2-Carboxy-4-methylthiazol-5-yl)ethyl phosphate. Reaction R09977. No gene is listed for this step.
6. New starting compound: Aminoimidazole ribotide <=> 4-Amino-2-methyl-5-(phosphooxymethyl)pyrimidine. Aminoimidazole ribotide + S-Adenosyl-L-methionine <=> 4-Amino-2-methyl-5-(phosphooxymethyl)pyrimidine + 5'-Deoxyadenosine + L-Methionine + Formate + CO (R03472, EC 4.1.99.17). Catalysed by phosphomethylpyrimidine synthase: thiC (GU243_06460).
7. 4-Amino-2-methyl-5-(phosphooxymethyl)pyrimidine <=> 4-Amino-5-hydroxymethyl-2-methylpyrimidine diphosphate. ATP + 4-Amino-2-methyl-5-(phosphooxymethyl)pyrimidine <=> ADP + 4-Amino-5-hydroxymethyl-2-methylpyrimidine diphosphate (R04509, EC 2.7.4.7). Catalysed by hydroxymethylpyrimidine/phosphomethylpyrimidine kinase: thiD (GU243_05890).
8. 4-Amino-5-hydroxymethyl-2-methylpyrimidine diphosphate + 2-(2-Carboxy-4-methylthiazol-5-yl)ethyl phosphate <=> Thiamin monophosphate. 4-Amino-5-hydroxymethyl-2-methylpyrimidine diphosphate + 2-(2-Carboxy-4-methylthiazol-5-yl)ethyl phosphate <=> Thiamin monophosphate + Diphosphate + CO2 (R10712, EC 2.5.1.3). Catalysed by thiamine-phosphate pyrophosphorylase: GU243_08015.
9. Thiamin monophosphate <=> Thiamin diphosphate. ATP + Thiamin monophosphate <=> ADP + Thiamin diphosphate (R00617, EC 2.7.4.16). Catalysed by thiamine-monophosphate kinase: thiL (GU243_06555).

[Methylcitrate cycle (module M00982, partly present)]
1. Oxaloacetate + Propanoyl-CoA <=> 2-Methylcitrate. 2-Methylcitrate + CoA <=> Propanoyl-CoA + Oxaloacetate + H2O (R00931, EC 2.3.3.5). Catalysed by 2-methylcitrate synthase: GU243_02005.
2. 2-Methylcitrate <=> 2-Methyl-trans-aconitate. Reaction R11263. No gene is listed for this step.
3. 2-Methyl-trans-aconitate <=> (Z)-But-2-ene-1,2,3-tricarboxylate. Reaction R11264. No gene is listed for this step.
- Alternative to steps 2-3: 2-Methylcitrate <=> (Z)-But-2-ene-1,2,3-tricarboxylate. 2-Methylcitrate <=> (Z)-But-2-ene-1,2,3-tricarboxylate + H2O (R04424, EC 4.2.1.79). Catalysed by 2-methylcitrate dehydratase: GU243_02015.
4. (Z)-But-2-ene-1,2,3-tricarboxylate <=> (2S,3R)-3-Hydroxybutane-1,2,3-tricarboxylate. (2S,3R)-3-Hydroxybutane-1,2,3-tricarboxylate <=> (Z)-But-2-ene-1,2,3-tricarboxylate + H2O (R04425, EC 4.2.1.99). Catalysed by aconitate hydratase A / 2-methylisocitrate dehydratase: acnA.
5. (2S,3R)-3-Hydroxybutane-1,2,3-tricarboxylate <=> Succinate. (2S,3R)-3-Hydroxybutane-1,2,3-tricarboxylate <=> Pyruvate + Succinate (R00409, EC 4.1.3.30). Catalysed by isocitrate/methylisocitrate lyase: aceA (GU243_19340); methylisocitrate lyase: prpB (GU243_02010).
6. Succinate <=> Fumarate. Reaction R02164 (GU243_22290, sdhB, sdhC, GU243_22295), as in step 8 of module M00009.
7. Fumarate <=> (S)-Malate. Reaction R01082 (GU243_22540), as in step 9 of module M00009.
8. (S)-Malate <=> Oxaloacetate. Reaction R00342 or R00361. No gene is listed for this step.

[Trehalose biosynthesis, D-glucose-1P => trehalose (module M00565, partly present)]
1. D-Glucose 1-phosphate <=> ADP-glucose. ATP + D-Glucose 1-phosphate <=> Diphosphate + ADP-glucose (R00948, EC 2.7.7.27). Catalysed by glucose-1-phosphate adenylyltransferase: glgC (GU243_04510).
2. ADP-glucose <=> Amylose. Reaction R02421. No gene is listed for this step.
3. Amylose <=> Starch (R02110, EC 2.4.1.18). Catalysed by 1,4-alpha-glucan branching enzyme: GU243_20130.
4. Starch <=> Maltodextrin. Starch + n H2O <=> (n+1) Maltodextrin (R11261, EC 3.2.1.68). Catalysed by isoamylase: glgX (GU243_09250).
5. Maltodextrin <=> 1-alpha-D-[(1->4)-alpha-D-Glucosyl](n-1)-alpha-D-glucopyranoside (R01824, EC 5.4.99.15). Catalysed by (1->4)-alpha-D-glucan 1-alpha-D-glucosylmutase: treY (GU243_09245).
6. 1-alpha-D-[(1->4)-alpha-D-Glucosyl](n-1)-alpha-D-glucopyranoside <=> alpha,alpha-Trehalose. 1-alpha-D-[(1->4)-alpha-D-Glucosyl](n-1)-alpha-D-glucopyranoside + H2O <=> alpha,alpha-Trehalose + Maltodextrin (R11256, EC 3.2.1.141). Catalysed by maltooligosyltrehalose trehalohydrolase: treZ (GU243_09240).

[Betaine degradation, bacteria, betaine => pyruvate (module M00975, partly present)]
1. Betaine <=> N,N-Dimethylglycine. Reaction R13016. No gene is listed for this step.
2. N,N-Dimethylglycine <=> Sarcosine. N,N-Dimethylglycine + Tetrahydrofolate + Oxygen <=> Sarcosine + 5,10-Methylenetetrahydrofolate + Hydrogen peroxide (R01564, EC 1.5.3.10). Catalysed by dimethylglycine oxidase: GU243_15190.
3. Sarcosine <=> Glycine. Sarcosine + H2O + Oxygen <=> Glycine + Formaldehyde + Hydrogen peroxide (R00610, EC 1.5.3.1). Catalysed by sarcosine oxidase: GU243_03155; sarcosine oxidase, subunit alpha: GU243_15245; sarcosine oxidase, subunit beta: GU243_15235; sarcosine oxidase, subunit delta: GU243_15240; sarcosine oxidase, subunit gamma: GU243_15250. Alternatively: Sarcosine + Tetrahydrofolate + Oxygen <=> Glycine + 5,10-Methylenetetrahydrofolate + Hydrogen peroxide (R12967, EC 1.5.3.24). Catalysed by sarcosine oxidase, subunit alpha: GU243_15245; sarcosine oxidase, subunit beta: GU243_15235; sarcosine oxidase, subunit delta: GU243_15240; sarcosine oxidase, subunit gamma: GU243_15250.
4. Glycine <=> L-Serine. Reaction R00945 (GU243_11270, GU243_15230, GU243_22245), as in step 6 of module M00532.
5. L-Serine <=> Pyruvate. L-Serine <=> Pyruvate + Ammonia (R00220, EC 4.3.1.17, 4.3.1.19). Catalysed by L-serine dehydratase: GU243_11265, GU243_15255; threonine dehydratase: GU243_13095, GU243_22470.

[Ornithine-ammonia cycle (module M00978, partly present)]
1. Ammonia <=> L-Glutamine. ATP + L-Glutamate + Ammonia <=> ADP + Orthophosphate + L-Glutamine (R00253, EC 6.3.1.2). Catalysed by glutamine synthetase: glnA (GU243_02360), glnA (GU243_02460), GU243_11185.
2. L-Glutamine <=> Carbamoyl phosphate. 2 ATP + L-Glutamine + HCO3- + H2O <=> 2 ADP + Orthophosphate + L-Glutamate + Carbamoyl phosphate (R00575, EC 6.3.5.5). Catalysed by carbamoyl-phosphate synthase large subunit: carB (GU243_05060); carbamoyl-phosphate synthase small subunit: carA (GU243_05065).
3. Carbamoyl phosphate <=> L-Citrulline. Reaction R01398 (argF), as in step 1 of module M00844.
4. L-Citrulline <=> N-(L-Arginino)succinate. Reaction R01954 (GU243_01885), as in step 2 of module M00844.
5. N-(L-Arginino)succinate <=> L-Arginine. Reaction R01086 (argH), as in step 3 of module M00844.
6. L-Arginine <=> CO2 + Ammonia. Reaction R13308. No gene is listed for this step.

[NAD biosynthesis, aspartate => quinolinate => NAD (module M00115, partly present)]
1. L-Aspartate <=> Iminoaspartate. L-Aspartate + Oxygen <=> Iminoaspartate + Hydrogen peroxide (R00481, EC 1.4.3.16). Catalysed by L-aspartate oxidase: nadB (GU243_06815).
2. Iminoaspartate <=> Quinolinate. Quinolinate + 2 H2O + Orthophosphate <=> Iminoaspartate + Glycerone phosphate (R04292, EC 2.5.1.72). Catalysed by quinolinate synthase: nadA (GU243_06820).
3. Quinolinate <=> Nicotinate D-ribonucleotide. Nicotinate D-ribonucleotide + Diphosphate + CO2 <=> Quinolinate + 5-Phospho-alpha-D-ribose 1-diphosphate (R03348, EC 2.4.2.19). Catalysed by nicotinate-nucleotide pyrophosphorylase (carboxylating): GU243_06810.
4. Nicotinate D-ribonucleotide <=> Deamino-NAD+. ATP + Nicotinate D-ribonucleotide <=> Diphosphate + Deamino-NAD+ (R03005, EC 2.7.7.18). Catalysed by nicotinate-nucleotide adenylyltransferase: GU243_05855.
5. Deamino-NAD+ <=> NAD+. Reaction R00189 or R00257. No gene is listed for this step.

[Purine degradation, xanthine => urea (module M00546, partly present)]
1. Xanthine <=> Urate. Reaction R02103 or R02107. No gene is listed for this step.
2. Urate <=> 5-Hydroxyisourate. Urate + Oxygen + H2O <=> 5-Hydroxyisourate + Hydrogen peroxide (R02106, EC 1.7.3.3). Catalysed by urate oxidase: pucL (GU243_13025).
3. 5-Hydroxyisourate <=> 5-Hydroxy-2-oxo-4-ureido-2,5-dihydro-1H-imidazole-5-carboxylate. 5-Hydroxyisourate + H2O <=> 5-Hydroxy-2-oxo-4-ureido-2,5-dihydro-1H-imidazole-5-carboxylate (R06601, EC 3.5.2.17). Catalysed by 5-hydroxyisourate hydrolase: uraH (GU243_12910).
4. 5-Hydroxy-2-oxo-4-ureido-2,5-dihydro-1H-imidazole-5-carboxylate <=> (S)-Allantoin. 5-Hydroxy-2-oxo-4-ureido-2,5-dihydro-1H-imidazole-5-carboxylate <=> (S)-Allantoin + CO2 (R06604, EC 4.1.1.97). Catalysed by 2-oxo-4-hydroxy-4-carboxy-5-ureidoimidazoline decarboxylase: uraD (GU243_12905).
5. (S)-Allantoin <=> Allantoate. (S)-Allantoin + H2O <=> Allantoate (R02425, EC 3.5.2.5). Catalysed by allantoinase: allB (GU243_13150).
6. Allantoate <=> Urea. Reaction R02422. No gene is listed for this step.

[Fatty acid biosynthesis, initiation (module M00082, partly present)]
1. Acetyl-CoA <=> Malonyl-CoA. ATP + Acetyl-CoA + HCO3- <=> ADP + Orthophosphate + Malonyl-CoA (R00742, EC 6.4.1.2). Catalysed by acetyl-CoA/propionyl-CoA/long-chain acyl-CoA carboxylase, biotin carboxylase, biotin carboxyl carrier protein: GU243_22895.
2. Malonyl-CoA <=> Malonyl-[acyl-carrier protein]. Malonyl-CoA + Acyl-carrier protein <=> CoA + Malonyl-[acyl-carrier protein] (R01626, EC 2.3.1.39). Catalysed by [acyl-carrier-protein] S-malonyltransferase: GU243_06360.
3. From the substrate of step 1: Acetyl-CoA <=> Acetyl-[acyl-carrier protein]. Reaction R01624. No gene is listed for this step.
4. Acetyl-[acyl-carrier protein] + Malonyl-[acyl-carrier protein] <=> Acetoacetyl-[acp]. Acetyl-[acyl-carrier protein] + Malonyl-[acyl-carrier protein] <=> Acetoacetyl-[acp] + CO2 + Acyl-carrier protein (R04355, EC 2.3.1.179). Catalysed by 3-oxoacyl-[acyl-carrier-protein] synthase II: GU243_06375, GU243_17820.
- Alternative to steps 3-4: Acetyl-CoA + Malonyl-[acyl-carrier protein] <=> Acetoacetyl-[acp]. Acetyl-CoA + Malonyl-[acyl-carrier protein] <=> Acetoacetyl-[acp] + CoA + CO2 (R10707, EC 2.3.1.180). Catalysed by 3-oxoacyl-[acyl-carrier-protein] synthase III: fabH (GU243_06365).

[Adenine ribonucleotide degradation, AMP => Urate (module M00958, partly present)]
1. AMP <=> IMP. Reaction R00181. No gene is listed for this step.
2. IMP <=> Inosine. IMP + H2O <=> Inosine + Orthophosphate (R01126, EC 3.1.3.5). Catalysed by 5'-nucleotidase: GU243_18960.
3. From the substrate of step 1: AMP <=> Adenosine. AMP + H2O <=> Adenosine + Orthophosphate (R00183, EC 3.1.3.5). Catalysed by 5'-nucleotidase: GU243_18960.
4. Adenosine <=> Inosine. Adenosine + H2O <=> Inosine + Ammonia (R01560, EC 3.5.4.4). Catalysed by adenosine deaminase: GU243_22370; purine-nucleoside/S-methyl-5'-thioadenosine phosphorylase / adenosine deaminase: GU243_02280.
5. Inosine <=> Hypoxanthine. Inosine + Orthophosphate <=> Hypoxanthine + alpha-D-Ribose 1-phosphate (R01863, EC 2.4.2.1). Catalysed by purine-nucleoside phosphorylase: GU243_22845; purine-nucleoside/S-methyl-5'-thioadenosine phosphorylase / adenosine deaminase: GU243_02280.
6. Hypoxanthine <=> Xanthine. Reaction R01768 or R01769. No gene is listed for this step.
7. Xanthine <=> Urate. Reaction R02103 or R02107. No gene is listed for this step.

[Phenylalanine biosynthesis, chorismate => phenylpyruvate => phenylalanine (module M00024, partly present)]
1. Chorismate <=> Prephenate (R01715, EC 5.4.99.5). Catalysed by chorismate mutase: GU243_07715.
2. Prephenate <=> Phenylpyruvate. Prephenate <=> Phenylpyruvate + H2O + CO2 (R01373, EC 4.2.1.51). Catalysed by prephenate dehydratase: GU243_14675, pheA (GU243_17475).
3. Phenylpyruvate <=> L-Phenylalanine. L-Phenylalanine + 2-Oxoglutarate <=> Phenylpyruvate + L-Glutamate (R00694, EC 2.6.1.1, 2.6.1.9). Catalysed by aspartate aminotransferase: GU243_09715; histidinol-phosphate aminotransferase: GU243_01730, GU243_16470, hisC.

[Tyrosine biosynthesis, chorismate => HPP => tyrosine (module M00025, partly present)]
1. Chorismate <=> Prephenate. Reaction R01715 (GU243_07715), as in step 1 of module M00024.
2. Prephenate <=> 3-(4-Hydroxyphenyl)pyruvate. Prephenate + NAD+ <=> 3-(4-Hydroxyphenyl)pyruvate + CO2 + NADH + H+ (R01728, EC 1.3.1.12). Catalysed by prephenate dehydrogenase: GU243_02075.
3. 3-(4-Hydroxyphenyl)pyruvate <=> L-Tyrosine. L-Tyrosine + 2-Oxoglutarate <=> 3-(4-Hydroxyphenyl)pyruvate + L-Glutamate (R00734, EC 2.6.1.1, 2.6.1.9). Catalysed by aspartate aminotransferase: GU243_09715; histidinol-phosphate aminotransferase: GU243_01730, GU243_16470, hisC.

[C10-C20 isoprenoid biosynthesis, bacteria (module M00364, partly present)]
1. Dimethylallyl diphosphate + Isopentenyl diphosphate <=> Geranyl diphosphate. Dimethylallyl diphosphate + Isopentenyl diphosphate <=> Diphosphate + Geranyl diphosphate (R01658, EC 2.5.1.1). Catalysed by geranylgeranyl diphosphate synthase, type I: GU243_02195.
2. Geranyl diphosphate + Isopentenyl diphosphate <=> trans,trans-Farnesyl diphosphate. Geranyl diphosphate + Isopentenyl diphosphate <=> Diphosphate + trans,trans-Farnesyl diphosphate (R02003, EC 2.5.1.10). Catalysed by geranylgeranyl diphosphate synthase, type I: GU243_02195.
3. trans,trans-Farnesyl diphosphate + Isopentenyl diphosphate <=> Geranylgeranyl diphosphate. trans,trans-Farnesyl diphosphate + Isopentenyl diphosphate <=> Diphosphate + Geranylgeranyl diphosphate (R02061, EC 2.5.1.29). Catalysed by geranylgeranyl diphosphate synthase, type I: GU243_02195.

[C1-unit interconversion, prokaryotes (module M00140, partly present)]
1. Tetrahydrofolate <=> 5,10-Methylenetetrahydrofolate. Reaction R00945 (GU243_11270, GU243_15230, GU243_22245), as in step 6 of module M00532.
2. 5,10-Methylenetetrahydrofolate <=> 5,10-Methenyltetrahydrofolate. 5,10-Methylenetetrahydrofolate + NADP+ <=> 5,10-Methenyltetrahydrofolate + NADPH (R01220, EC 1.5.1.5). Catalysed by methylenetetrahydrofolate dehydrogenase (NADP+) / methenyltetrahydrofolate cyclohydrolase: GU243_22250.
3. 5,10-Methenyltetrahydrofolate <=> 10-Formyltetrahydrofolate. 5,10-Methenyltetrahydrofolate + H2O <=> 10-Formyltetrahydrofolate + H+ (R01655, EC 3.5.4.9). Catalysed by methylenetetrahydrofolate dehydrogenase (NADP+) / methenyltetrahydrofolate cyclohydrolase: GU243_22250.
4. 10-Formyltetrahydrofolate <=> Tetrahydrofolate. Reaction R00943. No gene is listed for this step.

[Histidine degradation, histidine => N-formiminoglutamate => glutamate (module M00045, partly present)]
1. L-Histidine <=> Urocanate. L-Histidine <=> Urocanate + Ammonia (R01168, EC 4.3.1.3). Catalysed by histidine ammonia-lyase: GU243_03570, hutH (GU243_18465).
2. Urocanate <=> 4-Imidazolone-5-propanoate. 4-Imidazolone-5-propanoate <=> Urocanate + H2O (R02914, EC 4.2.1.49). Catalysed by urocanate hydratase: GU243_18460.
3. 4-Imidazolone-5-propanoate <=> N-Formimino-L-glutamate. Reaction R02288. No gene is listed for this step.
4. N-Formimino-L-glutamate <=> N-Formyl-L-glutamate. Reaction R02286. No gene is listed for this step.
5. N-Formyl-L-glutamate <=> L-Glutamate. Reaction R00525. No gene is listed for this step.
- Alternative to steps 4-5: N-Formimino-L-glutamate <=> L-Glutamate. N-Formimino-L-glutamate + H2O <=> L-Glutamate + Formamide (R02285, EC 3.5.3.8). Catalysed by formiminoglutamase: hutG (GU243_13065), hutG (GU243_18510).

[Assimilatory sulfate reduction, sulfate => H2S (module M00176, partly present)]
1. Sulfate <=> Adenylyl sulfate. ATP + Sulfate <=> Diphosphate + Adenylyl sulfate (R00529, EC 2.7.7.4). Catalysed by sulfate adenylyltransferase subunit 1: GU243_10370; sulfate adenylyltransferase subunit 2: cysD (GU243_10375).
2. Adenylyl sulfate <=> 3'-Phosphoadenylyl sulfate. Reaction R00509. No gene is listed for this step.
3. 3'-Phosphoadenylyl sulfate <=> Sulfite. Thioredoxin + 3'-Phosphoadenylyl sulfate <=> Thioredoxin disulfide + Sulfite + Adenosine 3',5'-bisphosphate (R02021, EC 1.8.4.8). Catalysed by phosphoadenosine phosphosulfate reductase: GU243_10380.
4. Sulfite <=> Hydrogen sulfide. Hydrogen sulfide + 6 Oxidized ferredoxin + 3 H2O <=> Sulfite + 6 Reduced ferredoxin + 6 H+ (R00859, EC 1.8.7.1). Catalysed by sulfite reductase (ferredoxin): GU243_10385.

[Isoleucine biosynthesis, pyruvate => 2-oxobutanoate (module M00535, partly present)]
1. Pyruvate <=> (R)-2-Methylmalate. Reaction R07399. No gene is listed for this step.
